P1_B7 (Mvgnu/glyclact): Cofactor and Prosthetic Group Biosynthesis
Organism: an organism or community that the file does not name
159 reactions and 174 genes.
The model file names no subsystems; reactions are grouped by the subsystem or pathway that their identifiers have in BiGG, VMH, KEGG or MetaCyc, so a group may be only a fragment of its pathway.

- Chorismate + L-Glutamine => 4-amino-4-deoxychorismate + L-Glutamate in the cytosol. 4-amino-4-deoxychorismate synthase (EC 2.6.1.85), encoded by OAECIDCC_00278 and OAECIDCC_00448. Rhea 11672, 11673; KEGG R01716; MetaNetX MNXR95440.
- 4-amino-4-deoxychorismate => 4-Aminobenzoate + H+ + Pyruvate in the cytosol. 4-aminobenzoate synthase (EC 4.1.3.38), encoded by OAECIDCC_01393 or OAECIDCC_03364. Rhea 16201, 16202; KEGG R05553; MetaNetX MNXR95436.
- 4-Aminobenzoate + 6-hydroxymethyl-dihydropterin pyrophosphate => Dihydropteroate + Diphosphate in the cytosol. Dihydropteroate synthase (EC 2.5.1.15), encoded by OAECIDCC_04585. Rhea 19949, 19950; KEGG R03067; MetaNetX MNXR140085.
- ATP + Dihydropteroate + L-Glutamate => ADP + 7,8-Dihydrofolate + H+ + Phosphate in the cytosol. Dihydrofolate synthase (EC 6.3.2.12, 6.3.2.17), encoded by OAECIDCC_00857. Rhea 23584, 23585; KEGG R02237; MetaNetX MNXR140043.
- 7,8-Dihydrofolate + H+ + NADPH <=> NADP+ + 5,6,7,8-Tetrahydrofolate in the cytosol. Dihydrofolate reductase (EC 1.5.1.3), encoded by OAECIDCC_01555 or OAECIDCC_03128. Rhea 15009, 15010; KEGG R00939; MetaNetX MNXR97401.
- Glyceraldehyde 3-phosphate + H+ + Pyruvate => CO2 + 1-deoxy-D-xylulose 5-phosphate in the cytosol. 1-deoxy-D-xylulose 5-phosphate synthase (EC 2.2.1.7), encoded by OAECIDCC_02175. Rhea 12605, 12606; KEGG R05636; MetaNetX MNXR97831.
- 1-deoxy-D-xylulose 5-phosphate + H+ + NADPH => 2-C-methyl-D-erythritol 4-phosphate + NADP+ in the cytosol. 1-deoxy-D-xylulose reductoisomerase (EC 1.1.1.267), encoded by OAECIDCC_01429. Rhea 13717, 13718; KEGG R05688; MetaNetX MNXR97830.
- 2-C-methyl-D-erythritol 4-phosphate + CTP + H+ => 4-(cytidine 5'-diphospho)-2-C-methyl-D-erythritol + Diphosphate in the cytosol. 2-C-methyl-D-erythritol 4-phosphate cytidylyltransferase (EC 2.7.7.60), encoded by OAECIDCC_02783. Rhea 13429, 13430; KEGG R05633; MetaNetX MNXR96807.
- 4-(cytidine 5'-diphospho)-2-C-methyl-D-erythritol + ATP => 2-phospho-4-(cytidine 5'-diphospho)-2-C-methyl-D-erythritol + ADP + H+ in the cytosol. 4-(cytidine 5'-diphospho)-2-C-methyl-D-erythritol kinase (EC 2.7.1.148), encoded by OAECIDCC_00409. Rhea 18437, 18438; KEGG R05634; MetaNetX MNXR96558.
- 2-phospho-4-(cytidine 5'-diphospho)-2-C-methyl-D-erythritol => 2-C-methyl-D-erythritol 2,4-cyclodiphosphate + CMP in the cytosol. 2-C-methyl-D-erythritol 2,4-cyclodiphosphate synthase (EC 4.6.1.12), encoded by OAECIDCC_02784. Rhea 23864, 23865; KEGG R05637; MetaNetX MNXR101424.
- 2-C-methyl-D-erythritol 2,4-cyclodiphosphate + NADH => 1-hydroxy-2-methyl-2-(E)-butenyl 4-diphosphate + H2O + NAD+ in the cytosol. 2C-methyl-D-erythritol 2,4 cyclodiphosphate dehydratase, encoded by OAECIDCC_02311. MetaNetX MNXR101448.
- 1-hydroxy-2-methyl-2-(E)-butenyl 4-diphosphate + H+ + NADH => Dimethylallyl diphosphate + H2O + NAD+ in the cytosol. 1-hydroxy-2-methyl-2-(E)-butenyl 4-diphosphate reductase (dmpp) (EC 1.17.1.2), encoded by OAECIDCC_01584 or OAECIDCC_04709. MetaNetX MNXR97524.
- Dimethylallyl diphosphate + Isopentenyl diphosphate => Geranyl diphosphate + Diphosphate in the cytosol. Dimethylallyltranstransferase (EC 2.5.1.1), encoded by OAECIDCC_02176. Rhea 22408, 22409; KEGG R01658; MetaNetX MNXR97512.
- Geranyl diphosphate + Isopentenyl diphosphate => Farnesyl diphosphate + Diphosphate in the cytosol. Geranyltranstransferase (EC 2.5.1.10), encoded by OAECIDCC_02176. Rhea 19361, 19362; KEGG R02003; MetaNetX MNXR99634.
- Farnesyl diphosphate + H2O + Protoheme => Heme O C49H56FeN4O5 + Diphosphate in the cytosol. Heme O synthase (EC 2.5.1.-), encoded by OAECIDCC_02188. Rhea 28070, 28071; KEGG R07411; MetaNetX MNXR100596.
- Farnesyl diphosphate + 5 Isopentenyl diphosphate => All-trans-Octaprenyl diphosphate + 5 Diphosphate in the cytosol. Octaprenyl pyrophosphate synthase (EC 2.5.1.90), encoded by OAECIDCC_04351. Rhea 27798, 27799; KEGG R09248; MetaNetX MNXR102153.
- 1,4-Dihydroxy-2-naphthoate + H+ + All-trans-Octaprenyl diphosphate => 2-Demethylmenaquinol 8 + CO2 + Diphosphate in the cytosol. 1,4-dihydroxy-2-naphthoate octaprenyltransferase (EC 2.5.1.74), encoded by OAECIDCC_03293. Rhea 30099, 30100; MetaNetX MNXR97408.
- 2-Demethylmenaquinol 8 + S-Adenosyl-L-methionine => S-Adenosyl-L-homocysteine + H+ + Menaquinol 8 in the cytosol. S-adenosylmethione:2-demthylmenaquinole methyltransferase (menaquinone 8) (EC 2.1.1.163), encoded by OAECIDCC_02240 or OAECIDCC_04099. Rhea 30063, 30064; MetaNetX MNXR95819.
- 4-Hydroxybenzoate + All-trans-Octaprenyl diphosphate => 3-Octaprenyl-4-hydroxybenzoate + Diphosphate in the cytosol. Hydroxybenzoate octaprenyltransferase (EC 2.5.1.39), encoded by OAECIDCC_03365. Rhea 27782, 27783; KEGG R05615; MetaNetX MNXR100566.
- 3-Octaprenyl-4-hydroxybenzoate + H+ => 2-Octaprenylphenol + CO2 in the cytosol. Octaprenyl-hydroxybenzoate decarboxylase (EC 4.1.1.98), encoded by OAECIDCC_00861 or OAECIDCC_04090 or (OAECIDCC_00861 and OAECIDCC_04090). Rhea 27778, 27779; KEGG R04986; MetaNetX MNXR102201.
- 2-Octaprenylphenol + 0.5 O2 => 2-Octaprenyl-6-hydroxyphenol in the cytosol. 2-Octaprenylphenol hydroxylase, encoded by OAECIDCC_04096. MetaNetX MNXR102203.
- 2-Octaprenylphenol + H+ + NADPH + O2 => 2-Octaprenyl-6-hydroxyphenol + H2O + NADP+ in the cytosol. 2-Octaprenylphenol hydroxylase (NADPH), encoded by OAECIDCC_02477.
- Farnesyl diphosphate + 8 Isopentenyl diphosphate + H+ => 8 Diphosphate + Undecaprenyl diphosphate in the cytosol. Undecaprenyl diphosphate synthase (EC 2.5.1.31), encoded by OAECIDCC_01428. MetaNetX MNXR105043.
- Isopentenyl diphosphate <=> Dimethylallyl diphosphate in the cytosol. Isopentenyl-diphosphate D-isomerase (EC 5.3.3.2), encoded by OAECIDCC_00873 or OAECIDCC_02459. Rhea 23284, 23285; KEGG R01123; MetaNetX MNXR100796.
- 1-hydroxy-2-methyl-2-(E)-butenyl 4-diphosphate + H+ + NADH => H2O + Isopentenyl diphosphate + NAD+ in the cytosol. 1-hydroxy-2-methyl-2-(E)-butenyl 4-diphosphate reductase (ipdp) (EC 1.17.1.2), encoded by OAECIDCC_01584 or OAECIDCC_04709. MetaNetX MNXR100874.
- 1-deoxy-D-xylulose 5-phosphate + NAD+ + O-Phospho-4-hydroxy-L-threonine => CO2 + 2 H2O + H+ + NADH + Pyridoxine 5'-phosphate + Phosphate in the cytosol. Pyridoxine 5'-phosphate synthase, encoded by OAECIDCC_02252 or (OAECIDCC_01551 and OAECIDCC_02252). MetaNetX MNXR102439.
- O2 + Pyridoxine 5'-phosphate => Hydrogen peroxide + Pyridoxal 5'-phosphate in the cytosol. Pyridoxine 5'-phosphate oxidase (EC 1.4.3.5), encoded by OAECIDCC_03159. Rhea 15149, 15150; KEGG R00278; MetaNetX MNXR102438.
- D-Alanine + Pyridoxal 5'-phosphate => Pyridoxamine 5'-phosphate + Pyruvate in the cytosol. D-alanine transaminase, encoded by OAECIDCC_01077 or OAECIDCC_02268 or (OAECIDCC_01077 and OAECIDCC_02268). Rhea 28562, 28563; KEGG R01147; MetaNetX MNXR95697.
- H2O + O2 + Pyridoxamine 5'-phosphate => Hydrogen peroxide + Ammonium + Pyridoxal 5'-phosphate in the cytosol. Pyridoxamine 5'-phosphate oxidase (EC 1.4.3.5), encoded by OAECIDCC_03159. Rhea 15817, 15818; KEGG R00277; MetaNetX MNXR103355.
- L-Alanine + Pyridoxal 5'-phosphate => Pyridoxamine 5'-phosphate + Pyruvate in the cytosol. Alanine transaminase, encoded by OAECIDCC_01077 or OAECIDCC_02268 or (OAECIDCC_01077 and OAECIDCC_02268). Rhea 30023, 30024; MetaNetX MNXR95699.
- H2O + Pyridoxal 5'-phosphate => Phosphate + Pyridoxal in the cytosol. Pyridoxal 5-phosphate phosphatase (EC 3.1.3.74), encoded by OAECIDCC_02020 or OAECIDCC_02207 or OAECIDCC_03883 or OAECIDCC_04106. Rhea 20533, 20534; KEGG R00173; MetaNetX MNXR103368.
- ATP + Pyridoxal => ADP + H+ + Pyridoxal 5'-phosphate in the cytosol. Pyridoxal kinase (EC 2.7.1.35), encoded by OAECIDCC_02392 or OAECIDCC_03157 or OAECIDCC_04040. Rhea 10224, 10225; KEGG R00174; MetaNetX MNXR103361.
- H2O + Pyridoxine 5'-phosphate => Phosphate + Pyridoxine in the cytosol. Pyridoxine 5-phosphate phosphatase (EC 3.1.3.74), encoded by OAECIDCC_02020. Rhea 25112, 25113; KEGG R01911; MetaNetX MNXR102440.
- ATP + Pyridoxine => ADP + H+ + Pyridoxine 5'-phosphate in the cytosol. Pyridoxine kinase (EC 2.7.1.35), encoded by OAECIDCC_02392 or OAECIDCC_04040. Rhea 25108, 25109; KEGG R01909; MetaNetX MNXR103362.
- ATP + L-Cysteine + 1-deoxy-D-xylulose 5-phosphate + L-Tyrosine => 4-Hydroxy-benzyl alcohol + 4-Methyl-5-(2-phosphoethyl)-thiazole + L-Alanine + AMP + CO2 + H2O + H+ + Diphosphate in the cytosol. Thiazole phosphate synthesis, encoded by OAECIDCC_02172 or OAECIDCC_02181 or OAECIDCC_02718 or (OAECIDCC_02179 and OAECIDCC_02293 and OAECIDCC_04535 and OAECIDCC_04536) or (OAECIDCC_02179 and OAECIDCC_02293 and OAECIDCC_04533 and OAECIDCC_04535 and OAECIDCC_04536) or (OAECIDCC_02179 and OAECIDCC_02293 and OAECIDCC_04533 and OAECIDCC_04534 and OAECIDCC_04535 and OAECIDCC_04536). MetaNetX MNXR104858.
- 2-Methyl-4-amino-5-hydroxymethylpyrimidine diphosphate + 4-Methyl-5-(2-phosphoethyl)-thiazole + H+ => Diphosphate + Thiamin monophosphate in the cytosol. Thiamine-phosphate diphosphorylase (EC 2.5.1.3), encoded by OAECIDCC_04532. Rhea 22328, 22329; KEGG R03223; MetaNetX MNXR104908.
- ATP + Thiamin monophosphate => ADP + Thiamine diphosphate in the cytosol. Thiamine-phosphate kinase (EC 2.7.4.16), encoded by OAECIDCC_02172 or OAECIDCC_02179. Rhea 15913, 15914; KEGG R00617; MetaNetX MNXR104907.
- 2-Oxoglutarate + H+ + Thiamine diphosphate => CO2 + Succinate semialdehyde-thiamin diphosphate anion in the cytosol. 2-oxoglutarate decarboxylase (EC 4.1.1.71), encoded by OAECIDCC_00903. MetaNetX MNXR102244.
- Isochorismate + Succinate semialdehyde-thiamin diphosphate anion => 2-Succinyl-6-hydroxy-2,4-cyclohexadiene-1-carboxylate + Pyruvate + Thiamine diphosphate in the cytosol. 2-succinyl-6-hydroxy-2,4-cyclohexadiene 1-carboxylate synthase, encoded by OAECIDCC_00903. MetaNetX MNXR134497.
- 2-Succinyl-6-hydroxy-2,4-cyclohexadiene-1-carboxylate => H2O + O-Succinylbenzoate in the cytosol. O-succinylbenzoate-CoA synthase (EC 4.2.1.113), encoded by OAECIDCC_00906. Rhea 10196, 10197; KEGG R04031; MetaNetX MNXR108605.
- ATP + CoA + O-Succinylbenzoate => AMP + Diphosphate + O-Succinylbenzoyl-CoA in the cytosol. O-succinylbenzoate-CoA ligase (EC 6.2.1.26), encoded by OAECIDCC_00907. Rhea 17009, 17010; KEGG R04030; MetaNetX MNXR104612.
- H+ + O-Succinylbenzoyl-CoA => 1,4-dihydroxy-2-napthoyl-CoA + H2O in the cytosol. 1,4-dihydroxy-2-napthoyl-CoA synthase, encoded by OAECIDCC_00905. MetaNetX MNXR97412.
- 1,4-dihydroxy-2-napthoyl-CoA + H2O => CoA + 1,4-Dihydroxy-2-naphthoate + H+ in the cytosol. 1,4-dihydroxy-2-napthoyl-CoA thioesterase, encoded by OAECIDCC_03804 or OAECIDCC_04186. MetaNetX MNXR97413.
- O-Succinylbenzoyl-CoA => CoA + 1,4-Dihydroxy-2-naphthoate in the cytosol. Naphthoate synthase (EC 4.1.3.36), encoded by OAECIDCC_00905. Rhea 15525, 15526; KEGG R04150; MetaNetX MNXR102012.
- H2O + Thiamine diphosphate => H+ + Phosphate + Thiamin monophosphate in the cytosol. Thiamin pyrophosphatase (EC 3.6.1.-, 3.6.1.15), encoded by OAECIDCC_00203. Rhea 27998, 27999; KEGG R00615; MetaNetX MNXR104756.
- L-Alanine + H+ + Pimeloyl-CoA <=> 8-Amino-7-oxononanoate + CO2 + CoA in the cytosol. 8-amino-7-oxononanoate synthase (EC 2.3.1.47), encoded by OAECIDCC_01993. Rhea 20712, 20713; KEGG R03210; MetaNetX MNXR95854.
- 8-Amino-7-oxononanoate + S-Adenosyl-L-methionine <=> S-Adenosyl-4-methylthio-2-oxobutanoate + 7,8-Diaminononanoate in the cytosol. Adenosylmethionine-8-amino-7-oxononanoate transaminase (EC 2.6.1.62), encoded by OAECIDCC_01995. Rhea 16861, 16862; KEGG R03231; MetaNetX MNXR95806.
- ATP + CO2 + 7,8-Diaminononanoate => ADP + Dethiobiotin + 3 H+ + Phosphate in the cytosol. Dethiobiotin synthase (EC 6.3.3.3), encoded by OAECIDCC_01991 or OAECIDCC_03109. Rhea 15805, 15806; KEGG R03182; MetaNetX MNXR97180.
- S-Adenosyl-L-methionine + Dethiobiotin + Sulfur => Biotin + 5'-Deoxyadenosine + H+ + L-Methionine in the cytosol. Biotin synthase (EC 2.8.1.6), encoded by OAECIDCC_01994. MetaNetX MNXR138149.
- 5'-Deoxyadenosine + H2O => 5'-deoxyribose + Adenine in the cytosol. 5'-deoxyadenosine nuclosidase, encoded by OAECIDCC_01443. Rhea 29859, 29860; MetaNetX MNXR95069.
- ATP + L-Cysteine + L-Glutamate => ADP + Gamma-L-Glutamyl-L-cysteine + H+ + Phosphate in the cytosol. Gamma-glutamylcysteine synthetase (EC 6.3.2.2), encoded by OAECIDCC_03675. Rhea 13285, 13286; KEGG R00894; MetaNetX MNXR100074.
- ATP + Gamma-L-Glutamyl-L-cysteine + Glycine => ADP + Reduced glutathione + H+ + Phosphate in the cytosol. Glutathione synthetase (EC 6.3.2.3), encoded by OAECIDCC_02517. Rhea 13557, 13558; KEGG R00497; MetaNetX MNXR100450.
- Formaldehyde + Reduced glutathione <=> Hydroxymethylglutathione in the cytosol. Formaldehyde glutathione ligase (spontaneous) (EC 4.4.1.22), spontaneous (no gene). Rhea 22488, 22489; KEGG R06982; MetaNetX MNXR99239.
- Hydroxymethylglutathione + NAD+ <=> S-Formylglutathione + H+ + NADH in the cytosol. Formaldehyde dehydrogenase (EC 1.1.1.284), encoded by OAECIDCC_01780. Rhea 19985, 19986; KEGG R06983; MetaNetX MNXR99237.
- S-Formylglutathione + H2O => Formate + Reduced glutathione + H+ in the cytosol. S-Formylglutathione hydralase (EC 3.1.2.12), encoded by OAECIDCC_01012. Rhea 14961, 14962; KEGG R00527; MetaNetX MNXR104357.
- Oxidized glutathione + H+ + NADPH <=> 2 Reduced glutathione + NADP+ in the cytosol. Glutathione oxidoreductase (EC 1.8.1.7), encoded by OAECIDCC_00578. Rhea 11740, 11741; KEGG R00115; MetaNetX MNXR100098.
- ATP + L-Glutamate + TRNA (Glu) => AMP + L-Glutamyl-tRNA(Glu) + Diphosphate in the cytosol. Glutamyl-tRNA synthetase (EC 6.1.1.17, 6.1.1.24), encoded by OAECIDCC_01458 or OAECIDCC_04757. KEGG R05578; MetaNetX MNXR100295.
- L-Glutamyl-tRNA(Glu) + H+ + NADPH => L-Glutamate 1-semialdehyde + NADP+ + TRNA (Glu) in the cytosol. Glutamyl-tRNA reductase (EC 1.2.1.70), encoded by OAECIDCC_00411. KEGG R04109; MetaNetX MNXR100294.
- L-Glutamate 1-semialdehyde <=> 5-Amino-4-oxopentanoate in the cytosol. Glutamate-1-semialdehyde aminotransferase (EC 5.4.3.8), encoded by OAECIDCC_01448. Rhea 14265, 14266; KEGG R02272; MetaNetX MNXR99850.
- 2 5-Amino-4-oxopentanoate => 2 H2O + H+ + Porphobilinogen in the cytosol. Porphobilinogen synthase (EC 4.2.1.24), encoded by OAECIDCC_02120. Rhea 24064, 24065; KEGG R00036; MetaNetX MNXR103095.
- H2O + 4 Porphobilinogen => Hydroxymethylbilane + 4 Ammonium in the cytosol. Hydroxymethylbilane synthase (EC 2.5.1.61, 4.3.1.8), encoded by OAECIDCC_04123. Rhea 13185, 13186; KEGG R00084; MetaNetX MNXR100658.
- Hydroxymethylbilane => H2O + Uroporphyrinogen III in the cytosol. Uroporphyrinogen-III synthase (EC 4.2.1.75), encoded by OAECIDCC_03820 or OAECIDCC_04124. Rhea 18965, 18966; KEGG R03165; MetaNetX MNXR105139.
- 2 S-Adenosyl-L-methionine + Uroporphyrinogen III => 2 S-Adenosyl-L-homocysteine + Dihydrosirohydrochlorin + H+ in the cytosol. Uroporphyrinogen methyltransferase (EC 2.1.1.107), encoded by OAECIDCC_00456 or OAECIDCC_03820 or OAECIDCC_04125. Rhea 32459, 32460; KEGG R03194; MetaNetX MNXR105137.
- Dihydrosirohydrochlorin + NAD+ => H+ + NADH + Sirohydrochlorin in the cytosol. Sirohydrochlorin dehydrogenase (NAD) (EC 1.3.1.76), encoded by OAECIDCC_00456. Rhea 15613, 15614; KEGG R03947; MetaNetX MNXR104373.
- Fe2+ + Sirohydrochlorin => 3 H+ + Siroheme in the cytosol. Sirohydrochlorin ferrochelatase (EC 4.99.1.4), encoded by OAECIDCC_00456. Rhea 24360, 24361; KEGG R02864; MetaNetX MNXR104375.
- 4 H+ + Uroporphyrinogen III => 4 CO2 + Coproporphyrinogen III in the cytosol. Uroporphyrinogen decarboxylase (uroporphyrinogen III) (EC 4.1.1.37), encoded by OAECIDCC_04527. Rhea 19865, 19866; KEGG R03197; MetaNetX MNXR105140.
- Coproporphyrinogen III + 2 H+ + O2 => 2 CO2 + 2 H2O + Protoporphyrinogen IX in the cytosol. Coproporphyrinogen oxidase (O2 required) (EC 1.3.3.3), encoded by OAECIDCC_02374. Rhea 18257, 18258; KEGG R03220; MetaNetX MNXR96880.
- 1.5 O2 + Protoporphyrinogen IX => 3 H2O + Protoporphyrin in the cytosol. Protoporphyrinogen oxidase (aerobic) (EC 1.3.3.4), encoded by OAECIDCC_00413 or OAECIDCC_04081 or OAECIDCC_04126. MetaNetX MNXR103128.
- Fe2+ + Protoporphyrin => 2 H+ + Protoheme in the cytosol. Ferrochelatase (EC 4.99.1.1), encoded by OAECIDCC_02379 or OAECIDCC_02979 or OAECIDCC_03478. Rhea 22584, 22585; KEGG R00310; MetaNetX MNXR99471.
- 3 Fumarate + Protoporphyrinogen IX => Protoporphyrin + 3 Succinate in the cytosol. Protoporphyrinogen oxidase (anaerobic) (EC 1.3.3.4), encoded by OAECIDCC_04081. MetaNetX MNXR103130.
- 2 S-Adenosyl-L-methionine + Coproporphyrinogen III => 2 CO2 + 2 5'-Deoxyadenosine + 2 L-Methionine + Protoporphyrinogen IX in the cytosol. Oxygen Independent coproporphyrinogen-III oxidase (EC 1.3.98.3, 1.3.99.22), encoded by OAECIDCC_02526 or OAECIDCC_03211 or OAECIDCC_03492. Rhea 15425, 15426; KEGG R06895; MetaNetX MNXR96881.
- L-Glutamate 1-semialdehyde + H2O + NADP+ => L-Glutamate + 2 H+ + NADPH in the cytosol. GSEALD, no gene assigned.
- L-Glutamate + 2-Oxo-3-hydroxy-4-phosphobutanoate <=> 2-Oxoglutarate + O-Phospho-4-hydroxy-L-threonine in the cytosol. O-Phospho-4-hydroxy-L-threonine:2-oxoglutarate aminotransferase (EC 2.6.1.52), encoded by OAECIDCC_04713. Rhea 16573, 16574; KEGG R05085; MetaNetX MNXR102169.
- 2-Oxoglutarate + H+ + Isochorismate => 2-succinyl-5-enolpyruvyl-6-hydroxy-3-cyclohexene-1-carboxylate + CO2 in the cytosol. 2-succinyl-5-enolpyruvyl-6-hydroxy-3-cyclohexene-1-carboxylate synthase (EC 2.2.1.9), encoded by OAECIDCC_00903. Rhea 25593, 25594; KEGG R08165; MetaNetX MNXR104329.
- 2-succinyl-5-enolpyruvyl-6-hydroxy-3-cyclohexene-1-carboxylate => 2-Succinyl-6-hydroxy-2,4-cyclohexadiene-1-carboxylate + Pyruvate in the cytosol. 2-succinyl-6-hydroxy-2,4-cyclohexadiene 1-carboxylate synthase (EC 4.2.99.20), encoded by OAECIDCC_00904. Rhea 25597, 25598; KEGG R08166; MetaNetX MNXR111742.
- H2O + O-Phospho-4-hydroxy-L-threonine => 4-Hydroxy-L-threonine + Phosphate in the cytosol. 4-Hydroxy-L-threonine synthase (EC 4.2.3.1), encoded by OAECIDCC_01601. Rhea 30659, 30660; KEGG R05086; MetaNetX MNXR95024.
- 4-Hydroxy-L-threonine + ATP => ADP + H+ + O-Phospho-4-hydroxy-L-threonine in the cytosol. 4-Hydroxy-L-threonine kinase (EC 2.7.1), encoded by OAECIDCC_01602. Rhea 28787, 28788; MetaNetX MNXR95023.
- Adenosyl cobinamide + ATP => Adenosyl cobinamide phosphate + ADP + H+ in the cytosol. Adenosyl cobinamide kinase (EC 2.7.1.156), encoded by OAECIDCC_00068 or OAECIDCC_01367. KEGG R05221; MetaNetX MNXR95465.
- 2-Demethylmenaquinone 8 + S-Adenosyl-L-methionine => S-Adenosyl-L-homocysteine + H+ + Menaquinone 8 in the cytosol. S-adenosylmethione:2-demethylmenaquinone methyltransferase, encoded by OAECIDCC_03794 or OAECIDCC_04099. MetaNetX MNXR95823.
- L-Aspartate + Menaquinone 8 => H+ + Iminoaspartate + Menaquinol 8 in the cytosol. L-aspartate oxidase, encoded by OAECIDCC_02241. Rhea 29191, 29192; MetaNetX MNXR96092.
- Dihydroxyacetone phosphate + Iminoaspartate => 2 H2O + Phosphate + Quinolinate in the cytosol. Quinolinate synthase (EC 2.5.1.72), encoded by OAECIDCC_02040. Rhea 25888, 25889; KEGG R04292; MetaNetX MNXR103400.
- 2 H+ + 5-Phospho-alpha-D-ribose 1-diphosphate + Quinolinate => CO2 + Nicotinate D-ribonucleotide + Diphosphate in the cytosol. Nicotinate-nucleotide diphosphorylase (carboxylating) (EC 2.4.2.19), encoded by OAECIDCC_01493. Rhea 12733, 12734; KEGG R03348; MetaNetX MNXR101980.
- 5-amino-1-(5-phospho-D-ribosyl)imidazole + H2O + NAD+ => 4-Amino-2-methyl-5-phosphomethylpyrimidine + 2 Formate + 3 H+ + NADH in the cytosol. 4-amino-2-methyl-5-phosphomethylpyrimidine synthetase, encoded by OAECIDCC_04531. MetaNetX MNXR142626.
- 4-Amino-2-methyl-5-phosphomethylpyrimidine + ATP => 2-Methyl-4-amino-5-hydroxymethylpyrimidine diphosphate + ADP in the cytosol. Phosphomethylpyrimidine kinase (EC 2.7.4.7), encoded by OAECIDCC_01060. MetaNetX MNXR143305.
- 2-Methyl-4-amino-5-hydroxymethylpyrimidine diphosphate + H2O => 4-Amino-2-methyl-5-phosphomethylpyrimidine + H+ + Phosphate in the cytosol. 2-Methyl-4-amino-5-hydroxymethylpyrimidine diphosphatase, encoded by OAECIDCC_00203 or OAECIDCC_02207. MetaNetX MNXR142616.
- L-Aspartate + H+ => Beta-Alanine + CO2 in the cytosol. Aspartate 1-decarboxylase (EC 4.1.1.11, 4.1.1.15), encoded by OAECIDCC_01463. Rhea 19497, 19498; KEGG R00489; MetaNetX MNXR96077.
- Beta-Alanine + ATP + (R)-Pantoate => AMP + H+ + (R)-Pantothenate + Diphosphate in the cytosol. Pantothenate synthase (EC 6.3.2.1), encoded by OAECIDCC_01462. Rhea 10912, 10913; KEGG R02473; MetaNetX MNXR102345.
- ATP + (R)-Pantothenate => D-4'-Phosphopantothenate + ADP + H+ in the cytosol. Pantothenate kinase (EC 2.7.1.33), encoded by OAECIDCC_02501 or OAECIDCC_04720. Rhea 16373, 16374; KEGG R03018; MetaNetX MNXR103050.
- D-4'-Phosphopantothenate + CTP + L-Cysteine => N-((R)-4-Phosphopantothenoyl)-L-cysteine + CMP + H+ + Diphosphate in the cytosol. Phosphopantothenate-cysteine ligase (EC 6.3.2.5), encoded by OAECIDCC_00690. Rhea 19397, 19398; KEGG R04231; MetaNetX MNXR103119.
- N-((R)-4-Phosphopantothenoyl)-L-cysteine + H+ => CO2 + Pantetheine 4'-phosphate in the cytosol. Phosphopantothenoylcysteine decarboxylase (EC 4.1.1.36), encoded by OAECIDCC_00690. Rhea 16793, 16794; KEGG R03269; MetaNetX MNXR103098.
- ATP + H+ + Pantetheine 4'-phosphate => Dephospho-CoA + Diphosphate in the cytosol. Pantetheine-phosphate adenylyltransferase (EC 2.7.7.3), encoded by OAECIDCC_00685. Rhea 19801, 19802; KEGG R03035; MetaNetX MNXR95892.
- ATP + Dephospho-CoA => ADP + CoA + H+ in the cytosol. Dephospho-CoA kinase (EC 2.7.1.24), encoded by OAECIDCC_01498. Rhea 18245, 18246; KEGG R00130; MetaNetX MNXR97762.
- L-Aspartate + Ubiquinone-8 => H+ + Iminoaspartate + Ubiquinol-8 in the cytosol. L-aspartate oxidase, encoded by OAECIDCC_02241. Rhea 28683, 28684; MetaNetX MNXR96091.
- L-Aspartate + Fumarate => H+ + Iminoaspartate + Succinate in the cytosol. L-aspartate oxidase (EC 1.5.99), encoded by OAECIDCC_02241. Rhea 30043, 30044; MetaNetX MNXR96093.
- L-Aspartate + O2 => Hydrogen peroxide + H+ + Iminoaspartate in the cytosol. L-aspartate oxidase (EC 1.4.3.16), encoded by OAECIDCC_02241. Rhea 25876, 25877; KEGG R00481; MetaNetX MNXR96094.
- ATP + CoA + Pimelate => AMP + Pimeloyl-CoA + Diphosphate in the cytosol. 6-carboxyhexanoate-CoA ligase (EC 6.2.1.14), no gene assigned. Rhea 14781, 14782; KEGG R03209; MetaNetX MNXR96667.
- Chorismate => 4-Hydroxybenzoate + Pyruvate in the cytosol. Chorismate pyruvate lyase (EC 4.1.3.40), encoded by OAECIDCC_01393 or OAECIDCC_03364. Rhea 16505, 16506; KEGG R01302; MetaNetX MNXR96711.
- ATP + Cob-I-yrinate-a-c-diamide + H+ <=> Adenosyl-cobyrinate-a-c-diamide + Inorganic triphosphate in the cytosol. Cob I yrinate a c diamide adenosyltransferase 1, encoded by OAECIDCC_00034 or OAECIDCC_01673. MetaNetX MNXR96816.
- ATP + Cob-I-yrinate-a-c-diamide + H2O => Adenosyl-cobyrinate-a-c-diamide + Phosphate + Diphosphate in the cytosol. Cob I yrinate a c diamide adenosyltransferase 2, encoded by OAECIDCC_02360. MetaNetX MNXR96817.
- D-Ribulose 5-phosphate => 3,4-dihydroxy-2-butanone 4-phosphate + Formate in the cytosol. 3,4-Dihydroxy-2-butanone-4-phosphate synthase (EC 4.1.99.12), encoded by OAECIDCC_02652. KEGG R07281; MetaNetX MNXR97178.
- 4-(1-D-Ribitylamino)-5-aminouracil + 3,4-dihydroxy-2-butanone 4-phosphate => 6,7-Dimethyl-8-(1-D-ribityl)lumazine + 2 H2O + Phosphate in the cytosol. Riboflavin synthase (EC 2.5.1.78, 2.5.1.9), encoded by OAECIDCC_02170 or OAECIDCC_03184. KEGG R04457; MetaNetX MNXR97501.
- 2 6,7-Dimethyl-8-(1-D-ribityl)lumazine => 4-(1-D-Ribitylamino)-5-aminouracil + Riboflavin C17H20N4O6 in the cytosol. Riboflavin synthase (EC 2.5.1.9), encoded by OAECIDCC_02170 or OAECIDCC_03184. Rhea 20772, 20773; KEGG R00066; MetaNetX MNXR103430.
- H+ + NADPH + Riboflavin C17H20N4O6 => NADP+ + Reduced riboflavin in the cytosol. Flavin reductase (EC 1.5.1.30, 1.5.1.41), encoded by OAECIDCC_04089 or (OAECIDCC_02774 and OAECIDCC_02775). Rhea 19377, 19378; KEGG R05707; MetaNetX MNXR99601.
- H+ + NADH + Riboflavin C17H20N4O6 => NAD+ + Reduced riboflavin in the cytosol. Flavin reductase (NAD) (EC 1.5.1.36, 1.5.1.41), encoded by OAECIDCC_04089. Rhea 31455, 31456; KEGG R09750; MetaNetX MNXR99602.
- ATP + Riboflavin C17H20N4O6 => ADP + FMN C17H19N4O9P + H+ in the cytosol. Riboflavin kinase (EC 2.7.1.26), encoded by OAECIDCC_01588. Rhea 14357, 14358; KEGG R00549; MetaNetX MNXR103429.
- ATP + FMN C17H19N4O9P + H+ => FAD + Diphosphate in the cytosol. FMN adenylyltransferase (EC 2.7.7.2), encoded by OAECIDCC_01588. Rhea 17237, 17238; KEGG R00161; MetaNetX MNXR95501.
- FMN C17H19N4O9P + H+ + NADH => Reduced FMN + NAD+ in the cytosol. FMN reductase (EC 1.5.1.-, 1.5.1.36, 1.5.1.39, 1.5.1.41, 1.5.1.42), encoded by OAECIDCC_02903 or OAECIDCC_04089. Rhea 21620, 21621; KEGG R05705; MetaNetX MNXR99607.
- FMN C17H19N4O9P + H+ + NADPH => Reduced FMN + NADP+ in the cytosol. FMN reductase (EC 1.5.1.-, 1.5.1.38, 1.5.1.39), encoded by OAECIDCC_00133 or OAECIDCC_02903 or OAECIDCC_04089 or (OAECIDCC_02774 and OAECIDCC_02775). Rhea 21624, 21625; KEGG R05706; MetaNetX MNXR99597.
- 2,3-dihydroxybenzoylserine + H2O => 2,3-Dihydroxybenzoate + L-Serine in the cytosol. 2 3 dihydroxybenzoylserine hydrolase, no gene assigned. MetaNetX MNXR97370.
- 2,3-Dihydro-2,3-dihydroxybenzoate + NAD+ <=> 2,3-Dihydroxybenzoate + H+ + NADH in the cytosol. 2,3-dihydro-2,3-dihydroxybenzoate dehydrogenase (EC 1.3.1.28), encoded by OAECIDCC_01921 or OAECIDCC_02384 or OAECIDCC_04292. Rhea 23824, 23825; KEGG R01505; MetaNetX MNXR97368.
- 2,3-Dihydroxybenzoate + ATP + H+ => (2,3-Dihydroxybenzoyl)adenylate + Diphosphate in the cytosol. 2,3-dihydroxybenzoate adenylate synthase (EC 2.7.7.58), encoded by OAECIDCC_04294. Rhea 20229, 20230; KEGG R01504; MetaNetX MNXR97369.
- 3 (2,3-Dihydroxybenzoyl)adenylate + 3 L-seryl-AMP => 6 AMP + Enterochelin + 10 H+ in the cytosol. Enterochelin synthase, encoded by OAECIDCC_04306. Rhea 28566, 28567; MetaNetX MNXR97933.
- ATP + H+ + L-Serine <=> Diphosphate + L-seryl-AMP in the cytosol. (L-seryl)adenylate synthase, encoded by OAECIDCC_04302. Rhea 28570, 28571; MetaNetX MNXR104332.
- Dihydromonapterin + H+ + NADPH => NADP+ + Tetrahydromonapterin in the cytosol. Dihydromonapterin reductase, encoded by OAECIDCC_03128. MetaNetX MNXR97405.
- ATP + 1-deoxy-D-xylulose => ADP + 1-deoxy-D-xylulose 5-phosphate + H+ in the cytosol. 1-Deoxy-D-xylulose kinase (EC 2.7.1), encoded by OAECIDCC_00632. Rhea 27990, 27991; MetaNetX MNXR97832.
- D-Erythrose 4-phosphate + H2O + NAD+ <=> 4-Phospho-D-erythronate + 2 H+ + NADH in the cytosol. Erythrose 4-phosphate dehydrogenase (EC 1.2.1.72), encoded by OAECIDCC_01260 or OAECIDCC_02500 or OAECIDCC_04482. Rhea 12056, 12057; KEGG R01825; MetaNetX MNXR97842.
- 4-Phospho-D-erythronate + NAD+ <=> H+ + NADH + 2-Oxo-3-hydroxy-4-phosphobutanoate in the cytosol. Erythronate 4-phosphate (4per) dehydrogenase (EC 1.1.1.290), encoded by OAECIDCC_00852. Rhea 18829, 18830; KEGG R04210; MetaNetX MNXR102495.
- FAD + H+ + NADH => FADH2 + NAD+ in the cytosol. FAD reductase (EC 1.5.1.36, 1.5.1.37, 1.5.1.45), encoded by OAECIDCC_04089. Rhea 30147, 30148; KEGG R09748; MetaNetX MNXR99215.
- FAD + H+ + NADPH => FADH2 + NADP+ in the cytosol. FAD reductase (EC 1.5.1.30, 1.5.1.45), encoded by OAECIDCC_02774 and OAECIDCC_02775. Rhea 30151, 30152; KEGG R09520; MetaNetX MNXR99216.
- ATP + GDP => AMP + H+ + Guanosine 3',5'-bis(diphosphate) in the cytosol. GDP diphosphokinase (EC 2.7.6.5), encoded by OAECIDCC_00702 or OAECIDCC_02755. Rhea 28098, 28099; MetaNetX MNXR100088.
- H2O + Guanosine 3',5'-bis(diphosphate) => GDP + Diphosphate in the cytosol. Guanosine-3',5'-bis(diphosphate) 3'-diphosphatase (EC 3.1.7.2), encoded by OAECIDCC_00702. Rhea 14253, 14254; KEGG R00336; MetaNetX MNXR103109.
- Reduced glutathione + H2O => Cys Gly + L-Glutamate in the periplasm. Glutathione hydralase (periplasmic) (EC 3.4.19.13), encoded by OAECIDCC_00518. Rhea 28807, 28808; KEGG R00494; MetaNetX MNXR100136.
- GTP + H2O => 2-Amino-4-hydroxy-6-(erythro-1,2,3-trihydroxypropyl)dihydropteridine triphosphate + Formate + H+ in the cytosol. GTP cyclohydrolase I (EC 3.5.4.16), encoded by OAECIDCC_01013. Rhea 17473, 17474; KEGG R00424; MetaNetX MNXR100453.
- 2-Amino-4-hydroxy-6-(erythro-1,2,3-trihydroxypropyl)dihydropteridine triphosphate + H2O => Dihydroneopterin monophosphate + H+ + Diphosphate in the cytosol. Dihydroneopterin triphosphate pyrophosphatase (EC 3.6.1.67), encoded by OAECIDCC_00195 or OAECIDCC_01501 or OAECIDCC_02409 or OAECIDCC_04110. Rhea 25302, 25303; KEGG R04638; MetaNetX MNXR97680.
- Dihydroneopterin monophosphate + H2O => Dihydroneopterin + Phosphate in the cytosol. Dihydroneopterin monophosphate dephosphorylase (EC 3.6.1.-), encoded by OAECIDCC_02409 or OAECIDCC_04110. Rhea 25306, 25307; KEGG R04621; MetaNetX MNXR126238.
- Dihydroneopterin <=> 6-hydroxymethyl dihydropterin + Glycolaldehyde in the cytosol. Dihydroneopterin aldolase reversible (EC 4.1.2.25), encoded by OAECIDCC_02642. Rhea 10540, 10541; KEGG R03504; MetaNetX MNXR125603.
- 6-hydroxymethyl dihydropterin + ATP => 6-hydroxymethyl-dihydropterin pyrophosphate + AMP + H+ in the cytosol. 6-hydroxymethyl-dihydropterin pyrophosphokinase (EC 2.7.6.3), encoded by OAECIDCC_01460. Rhea 11412, 11413; KEGG R03503; MetaNetX MNXR100694.
- GTP + 3 H2O => 2,5-Diamino-6-(ribosylamino)-4-(3H)-pyrimidinone 5'-phosphate + Formate + 2 H+ + Diphosphate in the cytosol. GTP cyclohydrolase II (25drapp) (EC 3.5.4.25), encoded by OAECIDCC_01682. Rhea 23704, 23705; KEGG R00425; MetaNetX MNXR100455.
- 2,5-Diamino-6-(ribosylamino)-4-(3H)-pyrimidinone 5'-phosphate + H2O + H+ => 5-Amino-6-(5'-phosphoribosylamino)uracil + Ammonium in the cytosol. Diaminohydroxyphosphoribosylaminopryrimidine deaminase (25drapp) (EC 3.5.4.26), encoded by OAECIDCC_02169. Rhea 21868, 21869; KEGG R03459; MetaNetX MNXR97435.
- 5-Amino-6-(5'-phosphoribosylamino)uracil + H+ + NADPH => 5-Amino-6-(5'-phosphoribitylamino)uracil + NADP+ in the cytosol. 5-amino-6-(5-phosphoribosylamino)uracil reductase (EC 1.1.1.193), encoded by OAECIDCC_02169. Rhea 17845, 17846; KEGG R03458; MetaNetX MNXR95898.
- 5-Amino-6-(5'-phosphoribitylamino)uracil + H2O => 4-(1-D-Ribitylamino)-5-aminouracil + Phosphate in the cytosol. Pyrimidine phosphatase (EC 3.1.3.-, 3.1.3.104), encoded by OAECIDCC_00836 or OAECIDCC_01924 or OAECIDCC_03338 or OAECIDCC_04116. Rhea 25197, 25198; KEGG R07280; MetaNetX MNXR96145.
- ATP + GTP => AMP + Guanosine 3'-diphosphate 5'-triphosphate + H+ in the cytosol. GTP diphosphokinase (EC 2.7.6.5), encoded by OAECIDCC_02755. Rhea 22088, 22089; KEGG R00429; MetaNetX MNXR100457.
- Guanosine 3'-diphosphate 5'-triphosphate + H2O => GTP + Diphosphate in the cytosol. Guanosine 3'-diphosphate 5'-triphosphate 3'-diphosphatase (EC 3.1.7.2), encoded by OAECIDCC_00702. Rhea 33055, 33056; MetaNetX MNXR100094.
- Guanosine 3'-diphosphate 5'-triphosphate + H2O => H+ + Phosphate + Guanosine 3',5'-bis(diphosphate) in the cytosol. Guanosine-5'-triphosphate,3'-diphosphate diphosphatase (EC 3.6.1.11, 3.6.1.40), encoded by OAECIDCC_04149. Rhea 13073, 13074; KEGG R03409; MetaNetX MNXR100099.
- 4-Methyl-5-(2-hydroxyethyl)-thiazole + ATP => 4-Methyl-5-(2-phosphoethyl)-thiazole + ADP + H+ in the cytosol. Hydroxyethylthiazole kinase (EC 2.7.1.50), encoded by OAECIDCC_00151 or OAECIDCC_01059. Rhea 24212, 24213; KEGG R04448; MetaNetX MNXR100611.
- 4-Amino-5-hydroxymethyl-2-methylpyrimidine + ATP => 4-Amino-2-methyl-5-phosphomethylpyrimidine + ADP + H+ in the cytosol. Hydroxymethylpyrimidine kinase (ATP) (EC 2.7.1.49), encoded by OAECIDCC_01060 or OAECIDCC_02392 or OAECIDCC_04040 or OAECIDCC_04697. MetaNetX MNXR143164.
- Chorismate <=> Isochorismate in the cytosol. Isochorismate synthase (EC 5.4.4.2), no gene assigned. Rhea 18985, 18986; KEGG R01717; MetaNetX MNXR100784.
- H2O + Isochorismate => 2,3-Dihydro-2,3-dihydroxybenzoate + Pyruvate in the cytosol. Isochorismatase (EC 3.3.2.1), encoded by OAECIDCC_00193 or OAECIDCC_04293. Rhea 11112, 11113; KEGG R03037; MetaNetX MNXR100785.
- ATP + Lipoate + H+ => Lipoyl-AMP + Diphosphate in the cytosol. Lipoate-ATP adenylate transferase (EC 2.7.7.63, 6.3.1.20), encoded by OAECIDCC_01621. Rhea 12913, 12914; KEGG R07770; MetaNetX MNXR101081.
- Lipoyl-AMP => AMP + Lipoate (protein bound) in the cytosol. Lipoyl-adenylate protein ligase, encoded by OAECIDCC_01621. MetaNetX MNXR101080.
- ATP + L-Threonine => ADP + H+ + L-Threonine O-3-phosphate in the cytosol. L threonine kinase (EC 2.7.1.177), encoded by OAECIDCC_00026. Rhea 33707, 33708; KEGG R06531; MetaNetX MNXR101251.
- H+ + L-Threonine O-3-phosphate => D-1-Aminopropan-2-ol O-phosphate + CO2 in the cytosol. L threonine phosphate decarboxylase (EC 4.1.1.81), encoded by OAECIDCC_04247. Rhea 11492, 11493; KEGG R06530; MetaNetX MNXR104843.
- 3-Methyl-2-oxobutanoate + H2O + 5,10-Methylenetetrahydrofolate => 2-Dehydropantoate + 5,6,7,8-Tetrahydrofolate in the cytosol. 3-methyl-2-oxobutanoate hydroxymethyltransferase (EC 2.1.2.11), encoded by OAECIDCC_01461. Rhea 11824, 11825; KEGG R01226; MetaNetX MNXR101702.
- 2-Dehydropantoate + H+ + NADPH => NADP+ + (R)-Pantoate in the cytosol. 2-dehydropantoate 2-reductase (EC 1.1.1.169), encoded by OAECIDCC_02182 or OAECIDCC_04152. Rhea 16233, 16234; KEGG R02472; MetaNetX MNXR97779.
- H2O + NAD+ => AMP + 2 H+ + NMN in the cytosol. NAD diphosphatase (EC 3.6.1.22, 3.6.1.9), encoded by OAECIDCC_04528 or OAECIDCC_04695. Rhea 11800, 11801; KEGG R00103; MetaNetX MNXR101861.
- ATP + H+ + NMN => NAD+ + Diphosphate in the cytosol. Nicotinamide-nucleotide adenylyltransferase (EC 2.7.7.1, 2.7.7.18), encoded by OAECIDCC_01617 or OAECIDCC_04246. Rhea 21360, 21361; KEGG R00137; MetaNetX MNXR95841.
- H2O + NMN => Ammonium + Nicotinate D-ribonucleotide in the cytosol. Nicotinamide-nucleotide amidase (EC 3.5.1.42), encoded by OAECIDCC_02871. Rhea 12400, 12401; KEGG R02322; MetaNetX MNXR101969.
- ATP + NAD+ => ADP + H+ + NADP+ in the cytosol. NAD kinase (EC 2.7.1.23), encoded by OAECIDCC_03584. Rhea 18629, 18630; KEGG R00104; MetaNetX MNXR101882.
- ATP + Deamino-NAD+ + Ammonium => AMP + H+ + NAD+ + Diphosphate in the cytosol. NAD synthase (nh3) (EC 6.3.1.5, 6.3.5.1), encoded by OAECIDCC_01221. Rhea 21188, 21189; KEGG R00189; MetaNetX MNXR101897.
- H2O + NMN => Phosphate + N Ribosylnicotinamide in the extracellular space. Nmn hydrolysis (EC 3.1.3.-, 3.1.3.5), encoded by OAECIDCC_02773. Rhea 30815, 30816; KEGG R02323; MetaNetX MNXR101970.
- H2O + Nicotinamide => Nicotinate + Ammonium in the cytosol. Nicotinamidase (EC 3.5.1.19), encoded by OAECIDCC_01247 or OAECIDCC_02075 or OAECIDCC_04650. Rhea 14545, 14546; KEGG R01268; MetaNetX MNXR101977.
- ATP + H2O + Nicotinate + 5-Phospho-alpha-D-ribose 1-diphosphate => ADP + Nicotinate D-ribonucleotide + Phosphate + Diphosphate in the cytosol. Nicotinic acid mononucleotide pyrophosphorylase (EC 6.3.4.21), encoded by OAECIDCC_02897. Rhea 36163, 36164; KEGG R01724; MetaNetX MNXR101909.
- ATP + Pyridoxamine => ADP + H+ + Pyridoxamine 5'-phosphate in the cytosol. Pyridoxamine kinase (EC 2.7.1.35), encoded by OAECIDCC_02392 or OAECIDCC_04040. Rhea 25104, 25105; KEGG R02493; MetaNetX MNXR103357.
- ATP + N Ribosylnicotinamide => ADP + H+ + NMN in the cytosol. Ribosylnicotinamide kinase (EC 2.7.1.22), encoded by OAECIDCC_01617. Rhea 14017, 14018; KEGG R02324; MetaNetX MNXR104069.
- ATP + Thiamin => ADP + H+ + Thiamin monophosphate in the cytosol. Thiamine kinase (EC 2.7.1.89), encoded by OAECIDCC_01367. MetaNetX MNXR138875.
- S-Adenosyl-L-methionine + NADPH + L-Tyrosine => P-Cresol + 5'-Deoxyadenosine + Dehydroglycine + H+ + L-Methionine + NADP+ in the cytosol. Tyrosine lyase (EC 4.1.99.19), encoded by OAECIDCC_04535. Rhea 26361, 26362; MetaNetX MNXR104993.
- FADH2 + 2 Iron (Fe3+) => FAD + 2 Fe2+ + 2 H+ in the cytosol. Fe(III) reduction, encoded by OAECIDCC_04089. Rhea 30155, 30156; MetaNetX MNXR99524.
- [3Fe-4S] damaged iron-sulfur cluster + Fe2+ => [4Fe-4S] iron-sulfur cluster in the cytosol. Iron-sulfur cluster repair, encoded by OAECIDCC_03979. MetaNetX MNXR99587.
- 2 [4Fe-4S] iron-sulfur cluster + 2 H+ + 2 Nitric oxide => 2 [3Fe-4S] damaged iron-sulfur cluster + 2 Iron (Fe3+) + H2O + Nitrous oxide in the cytosol. Iron-sulfur cluster damage (nitrous oxide, spontaneous), spontaneous (no gene). MetaNetX MNXR99586.